AGORA2 Clostridium botulinum E1 str BoNT E Beluga: Glycerophospholipid metabolism (part 1 of 2)
Organism: Clostridium botulinum E1 str BoNT E Beluga
190 reactions and 33 genes.

- 14-methyl-hexa-decanoyl-ACP + CoA ⇌ acyl carrier protein + fa12coa,Anteiso-C17:0 CoA Anteisoheptadecanoyl-CoA in the cytosol. 14-methyl-hexa-decanoyl-ACP[acyl-carrier-protein] transferase (EC 2.3.1.180), encoded by g.2143.peg.1007.
- 2-methylbutanoyl-CoA(4-) + acyl carrier protein ⇌ 2-methylbutanoyl-ACP,2-methylbutyryl-ACP + CoA in the cytosol. 2-methylbutanoyl-CoA[acyl-carrier-protein] transferase (EC 2.3.1.180), encoded by g.2143.peg.1007.
- 12-methyl-tetra-decanoyl-ACP + CoA ⇌ acyl carrier protein + fa4coa,Anteiso-C15:0 CoA Anteisopentadecanoyl-CoA in the cytosol. 12-methyl-tetra-decanoyl-ACP[acyl-carrier-protein] transferase (EC 2.3.1.180), encoded by g.2143.peg.1007.
- acyl carrier protein + isobutyryl-CoA(4-) ⇌ 2-methylpropionyl-ACP,isobutyryl-ACP + CoA in the cytosol. 2-methylpropionyl-CoA[acyl-carrier-protein] transferase (EC 2.3.1.180), encoded by g.2143.peg.1007.
- 14-methyl-pentadecanoyl-ACP + CoA ⇌ acyl carrier protein + fa6coa,Iso-C16:0 CoA Isohexadecanoyl-CoA in the cytosol. 14-methyl-pentadecanoyl-ACP[acyl-carrier-protein] transferase (EC 2.3.1.180), encoded by g.2143.peg.1007.
- 15-methyl-hexa-decanoyl-ACP + CoA ⇌ acyl carrier protein + fa11coa, Iso-C17:0 CoA Isoheptadecanoyl-CoA in the cytosol. 15-methyl-hexa-decanoyl-ACP[acyl-carrier-protein] transferase (EC 2.3.1.180), encoded by g.2143.peg.1007.
- 13-methyl-tetra-decanoyl-ACP + CoA ⇌ acyl carrier protein + fa3coa,Iso-C15:0 CoA Isopentadecanoyl-CoA in the cytosol. 13-methyl-tetra-decanoyl-ACP[acyl-carrier-protein] transferase (EC 2.3.1.180), encoded by g.2143.peg.1007.
- 12-methyl-tridecanoyl-ACP + CoA ⇌ acyl carrier protein + fa1coa,Iso-C14:0 CoA Isotetradecanoyl-CoA in the cytosol. 12-methyl-tridecanoyl-ACP[acyl-carrier-protein] transferase (EC 2.3.1.180), encoded by g.2143.peg.1007.
- acyl carrier protein + Isovaleryl-CoA ⇌ 3-methylbutanoyl-ACP,isovaleryl-ACP + CoA in the cytosol. 3-methylbutanoyl-CoA[acyl-carrier-protein] transferase (EC 2.3.1.180), encoded by g.2143.peg.1007.
- CoA + Palmitoyl-ACP (n-C16:0ACP) ⇌ acyl carrier protein + Palmitoyl-CoA (n-C16:0CoA) in the cytosol. hexadecanoyl-ACP[acyl-carrier-protein] transferase (EC 2.3.1.180), encoded by g.2143.peg.1007.
- CoA + Octadecanoyl-ACP (n-C18:0ACP) ⇌ acyl carrier protein + Stearoyl-CoA (n-C18:0CoA) in the cytosol. stearyl-ACP[acyl-carrier-protein] transferase (EC 2.3.1.180), encoded by g.2143.peg.1007.
- CoA + Myristoyl-ACP (n-C14:0ACP) ⇌ acyl carrier protein + Tetradecanoyl-CoA (n-C14:0CoA) in the cytosol. tetradecanoyl-ACP[acyl-carrier-protein] transferase (EC 2.3.1.180), encoded by g.2143.peg.1007.
- 1-tetradecanoyl-sn-glycerol 3-phosphate + Tetradecanoyl-CoA (n-C14:0CoA) → CoA + 1,2-ditetradecanoyl-sn-glycerol 3-phosphate in the cytosol. myristoyl-1-acylglycerol-3-phosphate O-acyltransferase (EC 2.3.1.51), encoded by g.2143.peg.2393 or g.2143.peg.3411.
- CTP + H+ + 1,2-ditetradecanoyl-sn-glycerol 3-phosphate → CDP-1,2-ditetradecanoylglycerol + Diphosphate in the cytosol. CDP-diacylglycerol synthetase (n-C14:0) (EC 2.7.7.41), encoded by g.2143.peg.1441.
- CDP-1,2-ditetradecanoylglycerol + Glycerol 3-phosphate → CMP + H+ + Phosphatidylglycerophosphate (ditetradecanoyl, n-C14:0) in the cytosol. Phosphatidylglycerol synthase (n-C14:0) (EC 2.7.8.5), encoded by g.2143.peg.1164.
- H2O + Phosphatidylglycerophosphate (ditetradecanoyl, n-C14:0) → Phosphatidylglycerol (ditetradecanoyl, n-C14:0) + phosphate in the cytosol. phosphatidylglycerol phosphate phosphatase (n-C14:0) (EC 3.1.3.27), encoded by g.2143.peg.2230.
- 2 Phosphatidylglycerol (ditetradecanoyl, n-C14:0) ⇌ cardiolipin (tetratetradecanoyl, n-C14:0) + Glycerol in the cytosol. myristoyl-cardiolipin synthase (EC 2.7.8.-), encoded by g.2143.peg.2405 or g.2143.peg.514.
- 2 Phosphatidylglycerol (dihexadecanoyl, n-C16:0) ⇌ cardiolipin (tetrahexadecanoyl, n-C16:0) + Glycerol in the cytosol. palmitoyl-cardiolipin synthase (EC 2.7.8.-), encoded by g.2143.peg.514 or g.2143.peg.2405.
- 2 Phosphatidylglycerol (dioctadecanoyl, n-C18:0) ⇌ cardiolipin (tetraoctadecanoyl, n-C18:0) + Glycerol in the cytosol. stearoyl-cardiolipin synthase (EC 2.7.8.-), encoded by g.2143.peg.514 or g.2143.peg.2405.
- 2 Phosphatidylglycerol (12-methyl-tetradecanoyl, anteiso-C15) ⇌ cardiolipin (12-methyl-tetradecanoyl, anteiso-C15) + Glycerol in the cytosol. anteisopentadecanoyl-cardiolipin synthase (EC 2.7.8.-), encoded by g.2143.peg.514 or g.2143.peg.2405.
- 2 Phosphatidylglycerol (14-methyl-hexadecanoyl, anteiso-C17) ⇌ cardiolipin (14-methyl-hexadecanoyl, anteiso-C17) + Glycerol in the cytosol. anteisoheptadecanoyl-cardiolipin synthase (EC 2.7.8.-), encoded by g.2143.peg.2405 or g.2143.peg.514.
- 2 Phosphatidylglycerol (12-methyltridecanoyl, iso-C14) ⇌ cardiolipin (12-methyl-tridecanoyl, iso-C14) + Glycerol in the cytosol. isotetradecanoyl-cardiolipin synthase (EC 2.7.8.-), encoded by g.2143.peg.514 or g.2143.peg.2405.
- 2 Phosphatidylglycerol (13-methyltetradecanoyl, iso-C15) ⇌ cardiolipin (13-methyl-tetradecanoyl, iso-C15) + Glycerol in the cytosol. isopentadecanoyl-cardiolipin synthase (EC 2.7.8.-), encoded by g.2143.peg.2405 or g.2143.peg.514.
- 2 Phosphatidylglycerol (14-methylpentadecanoyl, iso-C16) ⇌ cardiolipin (14-methyl-pentadecanoyl, iso-C16) + Glycerol in the cytosol. isohexadecanoyl-cardiolipin synthase (EC 2.7.8.-), encoded by g.2143.peg.514 or g.2143.peg.2405.
- 2 Phosphatidylglycerol (15-methyl-hexadecanoyl, iso-C17) ⇌ cardiolipin (15-methyl-hexadecanoyl, iso-C17) + Glycerol in the cytosol. isoheptadecanoyl-cardiolipin synthase (EC 2.7.8.-), encoded by g.2143.peg.2405 or g.2143.peg.514.
- Glycerol → 3-Hydroxypropanal + H2O in the cytosol. Glycerol dehydratase (EC 4.2.1.30), encoded by ((g.2143.peg.684)) or ((g.2143.peg.332)) or ((g.2143.peg.821)).
- 3-Hydroxypropanal + H+ + NADH ⇌ Propane-1,3-diol + NAD+ in the cytosol. 1,3-propanediol dehydrogenase, reversible (EC 1.1.1.202), encoded by ((g.2143.peg.283)) or ((g.2143.peg.283)).
- Glycerol + NAD+ → glycerone + H+ + NADH in the cytosol. Glycerol dehydrogenase (EC 1.1.1.6), encoded by ((g.2143.peg.1948 or g.2143.peg.1381)) or ((g.2143.peg.1381 or g.2143.peg.1948)).
- ATP + glycerone → ADP + Dihydroxyacetone phosphate + H+ in the cytosol. dihydroxyacetone kinase (EC 2.7.1.29), encoded by g.2143.peg.2326.
- Glycerol 3-phosphate + NAD+ ⇌ Dihydroxyacetone phosphate + H+ + NADH in the cytosol. Glycerol-3-Phosphate Dehydrogenase (NAD) (EC 1.1.1.94), encoded by ((g.2143.peg.1025)) or ((g.2143.peg.1025)).
- Glycerol ⇌ H2O + (S)-lactaldehyde in the cytosol. Glycerol hydro-lyase (EC 4.2.1.30), encoded by ((g.2143.peg.684)) or ((g.2143.peg.332)) or ((g.2143.peg.821)).
- ATP + Glycerol → ADP + Glycerol 3-phosphate + H+ in the cytosol. Glycerol Kinase (EC 2.7.1.30), encoded by g.2143.peg.1963.
- Dodecanoyl-ACP (n-C12:0ACP) + Glycerol 3-phosphate → 1-acyl-sn-glycerol 3-phosphate(2-) + acyl carrier protein in the cytosol. glycerol-3-phosphate acyltransferase (C12:0) (EC 2.3.1.15), encoded by g.2143.peg.1226.
- 1-acyl-sn-glycerol 3-phosphate(2-) + Dodecanoyl-ACP (n-C12:0ACP) → acyl carrier protein + 1,2-didodecanoyl-sn-glycerol 3-phosphate in the cytosol. 1-tetradecanoyl-sn-glycerol 3-phosphate O-acyltransferase (n-C12:0) (EC 2.3.1.51), encoded by g.2143.peg.2393 or g.2143.peg.3411.
- CTP + H+ + 1,2-didodecanoyl-sn-glycerol 3-phosphate → CDP-1,2-didodecanoylglycerol + Diphosphate in the cytosol. CDP-diacylglycerol synthetase (n-C12:0) (EC 2.7.7.41), encoded by g.2143.peg.1441.
- CDP-1,2-didodecanoylglycerol + Glycerol 3-phosphate → CMP + H+ + Phosphatidylglycerophosphate (didodecanoyl, n-C12:0) in the cytosol. Phosphatidylglycerol synthase (n-C12:0) (EC 2.7.8.5), encoded by g.2143.peg.1164.
- H2O + Phosphatidylglycerophosphate (didodecanoyl, n-C12:0) → Phosphatidylglycerol (didodecanoyl, n-C12:0) + phosphate in the cytosol. phosphatidylglycerol phosphate phosphatase (n-C14:0) (EC 3.1.3.27), encoded by g.2143.peg.2230.
- CDP-1,2-didodecanoylglycerol + L-serine → CMP + H+ + phosphatidylserine (didodecanoyl, n-C12:0) in the cytosol. Phosphatidylserine syntase (n-C12:0) (EC 2.7.8.8), encoded by g.2143.peg.3300.
- H+ + phosphatidylserine (didodecanoyl, n-C12:0) → CO2 + phosphatidylethanolamine (didodecanoyl, n-C12:0) in the cytosol. Phosphatidylserine decarboxylase (n-C12:0) (EC 4.1.1.65), encoded by g.2143.peg.2598.
- 1-acyl-sn-glycerol 3-phosphate(2-) + H2O → laurate + Glycerol 3-phosphate + H+ in the cytosol. Lysophospholipase L1 (2-acylglycerophosphotidate, n-C12:0) (EC 3.1.1.5), encoded by ((g.2143.peg.2307 or g.2143.peg.3174)) or ((g.2143.peg.1077 or g.2143.peg.595)).
- Glycerol 3-phosphate + Myristoyl-ACP (n-C14:0ACP) → 1-tetradecanoyl-sn-glycerol 3-phosphate + acyl carrier protein in the cytosol. glycerol-3-phosphate acyltransferase (C14:0) (EC 2.3.1.15), encoded by g.2143.peg.1226.
- 1-tetradecanoyl-sn-glycerol 3-phosphate + Myristoyl-ACP (n-C14:0ACP) → acyl carrier protein + 1,2-ditetradecanoyl-sn-glycerol 3-phosphate in the cytosol. 1-tetradecanoyl-sn-glycerol 3-phosphate O-acyltransferase (n-C14:0) (EC 2.3.1.51), encoded by g.2143.peg.3411 or g.2143.peg.2393.
- 1-tetradecanoyl-sn-glycerol 3-phosphate + H2O → Glycerol 3-phosphate + H+ + tetradecanoate (n-C14:0) in the cytosol. Lysophospholipase L1 (2-acylglycerophosphotidate, n-C14:0) (EC 3.1.1.5), encoded by ((g.2143.peg.3174 or g.2143.peg.2307)) or ((g.2143.peg.595 or g.2143.peg.1077)).
- Glycerol 3-phosphate + cis-tetradec-7-enoyl-[acyl-carrier protein] (n-C14:1) → 1-tetradec-7-enoyl-sn-glycerol 3-phosphate + acyl carrier protein in the cytosol. glycerol-3-phosphate acyltransferase (C14:1) (EC 2.3.1.15), encoded by g.2143.peg.1226.
- 1-tetradec-7-enoyl-sn-glycerol 3-phosphate + cis-tetradec-7-enoyl-[acyl-carrier protein] (n-C14:1) → acyl carrier protein + 1,2-ditetradec-7-enoyl-sn-glycerol 3-phosphate in the cytosol. 1-tetradec-7-enoyl-sn-glycerol 3-phosphate O-acyltransferase (n-C14:1) (EC 2.3.1.51), encoded by g.2143.peg.3411 or g.2143.peg.2393.
- CTP + H+ + 1,2-ditetradec-7-enoyl-sn-glycerol 3-phosphate → CDP-1,2-ditetradec-7-enoylglycerol + Diphosphate in the cytosol. CDP-diacylglycerol synthetase (n-C14:1) (EC 2.7.7.41), encoded by g.2143.peg.1441.
- CDP-1,2-ditetradec-7-enoylglycerol + Glycerol 3-phosphate → CMP + H+ + Phosphatidylglycerophosphate (ditetradec-7-enoyl, n-C14:1) in the cytosol. Phosphatidylglycerol synthase (n-C14:1) (EC 2.7.8.5), encoded by g.2143.peg.1164.
- H2O + Phosphatidylglycerophosphate (ditetradec-7-enoyl, n-C14:1) → Phosphatidylglycerol (ditetradec-7-enoyl, n-C14:1) + phosphate in the cytosol. phosphatidylglycerol phosphate phosphatase (n-C14:1) (EC 3.1.3.27), encoded by g.2143.peg.2230.
- CDP-1,2-ditetradec-7-enoylglycerol + L-serine → CMP + H+ + phosphatidylserine (ditetradec-7-enoyl, n-C14:1) in the cytosol. Phosphatidylserine syntase (n-C14:1) (EC 2.7.8.8), encoded by g.2143.peg.3300.
- H+ + phosphatidylserine (ditetradec-7-enoyl, n-C14:1) → CO2 + phosphatidylethanolamine (ditetradec-7-enoyl, n-C14:1) in the cytosol. Phosphatidylserine decarboxylase (n-C14:1) (EC 4.1.1.65), encoded by g.2143.peg.2598.
- 1-tetradec-7-enoyl-sn-glycerol 3-phosphate + H2O → Glycerol 3-phosphate + H+ + tetradecenoate (n-C14:1) in the cytosol. Lysophospholipase L1 (2-acylglycerophosphotidate, n-C14:1) (EC 3.1.1.5), encoded by ((g.2143.peg.3174 or g.2143.peg.2307)) or ((g.2143.peg.595 or g.2143.peg.1077)).
- Glycerol 3-phosphate + Palmitoyl-ACP (n-C16:0ACP) → 1-hexadecanoyl-sn-glycerol 3-phosphate + acyl carrier protein in the cytosol. glycerol-3-phosphate acyltransferase (C16:0) (EC 2.3.1.15), encoded by g.2143.peg.1226.
- 1-hexadecanoyl-sn-glycerol 3-phosphate + Palmitoyl-CoA (n-C16:0CoA) → CoA + 1,2-dihexadecanoyl-sn-glycerol 3-phosphate in the cytosol. palmitoyl-1-acylglycerol-3-phosphate O-acyltransferase (EC 2.3.1.51), encoded by g.2143.peg.3411 or g.2143.peg.2393.
- CTP + H+ + 1,2-dihexadecanoyl-sn-glycerol 3-phosphate → CDP-1,2-dihexadecanoylglycerol + Diphosphate in the cytosol. CDP-diacylglycerol synthetase (n-C16:0) (EC 2.7.7.41), encoded by g.2143.peg.1441.
- CDP-1,2-dihexadecanoylglycerol + Glycerol 3-phosphate → CMP + H+ + Phosphatidylglycerophosphate (dihexadecanoyl, n-C16:0) in the cytosol. Phosphatidylglycerol synthase (n-C16:0) (EC 2.7.8.5), encoded by g.2143.peg.1164.
- H2O + Phosphatidylglycerophosphate (dihexadecanoyl, n-C16:0) → Phosphatidylglycerol (dihexadecanoyl, n-C16:0) + phosphate in the cytosol. phosphatidylglycerol phosphate phosphatase (n-C16:0) (EC 3.1.3.27), encoded by g.2143.peg.2230.
- CDP-1,2-dihexadecanoylglycerol + L-serine → CMP + H+ + phosphatidylserine (dihexadecanoyl, n-C16:0) in the cytosol. Phosphatidylserine syntase (n-C16:0) (EC 2.7.8.8), encoded by g.2143.peg.3300.
- H+ + phosphatidylserine (dihexadecanoyl, n-C16:0) → CO2 + phosphatidylethanolamine (dihexadecanoyl, n-C16:0) in the cytosol. Phosphatidylserine decarboxylase (n-C16:0) (EC 4.1.1.65), encoded by g.2143.peg.2598.
- 1-hexadecanoyl-sn-glycerol 3-phosphate + Palmitoyl-ACP (n-C16:0ACP) → acyl carrier protein + 1,2-dihexadecanoyl-sn-glycerol 3-phosphate in the cytosol. 1-hexadecanoyl-sn-glycerol 3-phosphate O-acyltransferase (n-C16:0) (EC 2.3.1.51), encoded by g.2143.peg.3411 or g.2143.peg.2393.
- 1-hexadecanoyl-sn-glycerol 3-phosphate + H2O → Glycerol 3-phosphate + H+ + Hexadecanoate (n-C16:0) in the cytosol. Lysophospholipase L1 (2-acylglycerophosphotidate, n-C16:0) (EC 3.1.1.5), encoded by ((g.2143.peg.3174 or g.2143.peg.2307)) or ((g.2143.peg.595 or g.2143.peg.1077)).
- Glycerol 3-phosphate + cis-hexadec-9-enoyl-[acyl-carrier protein] (n-C16:1) → 1-hexadec-9-enoyl-sn-glycerol 3-phosphate + acyl carrier protein in the cytosol. glycerol-3-phosphate acyltransferase (C16:1) (EC 2.3.1.15), encoded by g.2143.peg.1226.
- 1-hexadec-9-enoyl-sn-glycerol 3-phosphate + cis-hexadec-9-enoyl-[acyl-carrier protein] (n-C16:1) → acyl carrier protein + 1,2-dihexadec-9-enoyl-sn-glycerol 3-phosphate in the cytosol. 1-hexadec-7-enoyl-sn-glycerol 3-phosphate O-acyltransferase (n-C16:1) (EC 2.3.1.51), encoded by g.2143.peg.2393 or g.2143.peg.3411.
- CTP + H+ + 1,2-dihexadec-9-enoyl-sn-glycerol 3-phosphate → CDP-1,2-dihexadec-9-enoylglycerol + Diphosphate in the cytosol. CDP-diacylglycerol synthetase (n-C16:1) (EC 2.7.7.41), encoded by g.2143.peg.1441.
- CDP-1,2-dihexadec-9-enoylglycerol + Glycerol 3-phosphate → CMP + H+ + Phosphatidylglycerophosphate (dihexadec-9-enoyl, n-C16:1) in the cytosol. Phosphatidylglycerol synthase (n-C16:1) (EC 2.7.8.5), encoded by g.2143.peg.1164.
- H2O + Phosphatidylglycerophosphate (dihexadec-9-enoyl, n-C16:1) → Phosphatidylglycerol (dihexadec-9-enoyl, n-C16:1) + phosphate in the cytosol. phosphatidylglycerol phosphate phosphatase (n-C16:1) (EC 3.1.3.27), encoded by g.2143.peg.2230.
- CDP-1,2-dihexadec-9-enoylglycerol + L-serine → CMP + H+ + phosphatidylserine (dihexadec-9-enoyl, n-C16:1) in the cytosol. Phosphatidylserine syntase (n-C16:1) (EC 2.7.8.8), encoded by g.2143.peg.3300.
- H+ + phosphatidylserine (dihexadec-9-enoyl, n-C16:1) → CO2 + phosphatidylethanolamine (dihexadec-9enoyl, n-C16:1) in the cytosol. Phosphatidylserine decarboxylase (n-C16:1) (EC 4.1.1.65), encoded by g.2143.peg.2598.
- 1-hexadec-9-enoyl-sn-glycerol 3-phosphate + H2O → Glycerol 3-phosphate + H+ + Hexadecenoate (n-C16:1) in the cytosol. Lysophospholipase L1 (2-acylglycerophosphotidate, n-C16:1) (EC 3.1.1.5), encoded by ((g.2143.peg.3174 or g.2143.peg.2307)) or ((g.2143.peg.595 or g.2143.peg.1077)).
- Glycerol 3-phosphate + Octadecanoyl-ACP (n-C18:0ACP) → 1-octadecanoyl-sn-glycerol 3-phosphate + acyl carrier protein in the cytosol. glycerol-3-phosphate acyltransferase (C18:0) (EC 2.3.1.15), encoded by g.2143.peg.1226.
- 1-octadecanoyl-sn-glycerol 3-phosphate + Stearoyl-CoA (n-C18:0CoA) → CoA + 1,2-dioctadecanoyl-sn-glycerol 3-phosphate in the cytosol. stearoyl-1-acylglycerol-3-phosphate O-acyltransferase (EC 2.3.1.51), encoded by g.2143.peg.2393 or g.2143.peg.3411.
- CTP + H+ + 1,2-dioctadecanoyl-sn-glycerol 3-phosphate → CDP-1,2-dioctadecanoylglycerol + Diphosphate in the cytosol. CDP-diacylglycerol synthetase (n-C18:0) (EC 2.7.7.41), encoded by g.2143.peg.1441.
- CDP-1,2-dioctadecanoylglycerol + Glycerol 3-phosphate → CMP + H+ + Phosphatidylglycerophosphate (dioctadecanoyl, n-C18:0) in the cytosol. Phosphatidylglycerol synthase (n-C18:0) (EC 2.7.8.5), encoded by g.2143.peg.1164.
- H2O + Phosphatidylglycerophosphate (dioctadecanoyl, n-C18:0) → Phosphatidylglycerol (dioctadecanoyl, n-C18:0) + phosphate in the cytosol. phosphatidylglycerol phosphate phosphatase (n-C18:0) (EC 3.1.3.27), encoded by g.2143.peg.2230.
- CDP-1,2-dioctadecanoylglycerol + L-serine → CMP + H+ + phosphatidylserine (dioctadecanoyl, n-C18:0) in the cytosol. Phosphatidylserine syntase (n-C18:0) (EC 2.7.8.8), encoded by g.2143.peg.3300.
- H+ + phosphatidylserine (dioctadecanoyl, n-C18:0) → CO2 + phosphatidylethanolamine (dioctadecanoyl, n-C18:0) in the cytosol. Phosphatidylserine decarboxylase (n-C18:0) (EC 4.1.1.65), encoded by g.2143.peg.2598.
- H2O + 1,2-dioctadecanoyl-sn-glycerol 3-phosphate → 1,2-Diacyl-sn-glycerol (dioctadecanoyl, n-C18:0) + phosphate in the cytosol. Phosphatidate phosphatase (n-C18:0) (EC 3.1.3.4), no gene assigned.
- 1,2-Diacyl-sn-glycerol (dioctadecanoyl, n-C18:0) + ATP → ADP + H+ + 1,2-dioctadecanoyl-sn-glycerol 3-phosphate in the cytosol. diacylglycerol kinase (n-C18:0) (EC 2.7.1.107), encoded by g.2143.peg.2287.
- 1-octadecanoyl-sn-glycerol 3-phosphate + Octadecanoyl-ACP (n-C18:0ACP) → acyl carrier protein + 1,2-dioctadecanoyl-sn-glycerol 3-phosphate in the cytosol. 1-octadecanoyl-sn-glycerol 3-phosphate O-acyltransferase (n-C18:0) (EC 2.3.1.51), encoded by g.2143.peg.2393 or g.2143.peg.3411.
- 1-octadecanoyl-sn-glycerol 3-phosphate + H2O → Glycerol 3-phosphate + H+ + octadecanoate (n-C18:0) in the cytosol. Lysophospholipase L1 (2-acylglycerophosphotidate, n-C18:0) (EC 3.1.1.5), encoded by ((g.2143.peg.3174 or g.2143.peg.2307)) or ((g.2143.peg.1077 or g.2143.peg.595)).
- Glycerol 3-phosphate + cis-octadec-11-enoyl-[acyl-carrier protein] (n-C18:1) → 1-octadec-11-enoyl-sn-glycerol 3-phosphate + acyl carrier protein in the cytosol. glycerol-3-phosphate acyltransferase (C18:1) (EC 2.3.1.15), encoded by g.2143.peg.1226.
- 1-octadec-11-enoyl-sn-glycerol 3-phosphate + cis-octadec-11-enoyl-[acyl-carrier protein] (n-C18:1) → acyl carrier protein + 1,2-dioctadec-11-enoyl-sn-glycerol 3-phosphate in the cytosol. 1-octadec-7-enoyl-sn-glycerol 3-phosphate O-acyltransferase (n-C18:1) (EC 2.3.1.51), encoded by g.2143.peg.2393 or g.2143.peg.3411.
- CTP + H+ + 1,2-dioctadec-11-enoyl-sn-glycerol 3-phosphate → CDP-1,2-dioctadec-11-enoylglycerol + Diphosphate in the cytosol. CDP-diacylglycerol synthetase (n-C18:1) (EC 2.7.7.41), encoded by g.2143.peg.1441.
- CDP-1,2-dioctadec-11-enoylglycerol + Glycerol 3-phosphate → CMP + H+ + Phosphatidylglycerophosphate (dioctadec-11-enoyl, n-C18:1) in the cytosol. Phosphatidylglycerol synthase (n-C18:1) (EC 2.7.8.5), encoded by g.2143.peg.1164.
- H2O + Phosphatidylglycerophosphate (dioctadec-11-enoyl, n-C18:1) → Phosphatidylglycerol (dioctadec-11-enoyl, n-C18:1) + phosphate in the cytosol. phosphatidylglycerol phosphate phosphatase (n-C18:1) (EC 3.1.3.27), encoded by g.2143.peg.2230.
- CDP-1,2-dioctadec-11-enoylglycerol + L-serine → CMP + H+ + phosphatidylserine (dioctadec-11-enoyl, n-C18:1) in the cytosol. Phosphatidylserine syntase (n-C18:1) (EC 2.7.8.8), encoded by g.2143.peg.3300.
- H+ + phosphatidylserine (dioctadec-11-enoyl, n-C18:1) → CO2 + phosphatidylethanolamine (dioctadec-11-enoyl, n-C18:1) in the cytosol. Phosphatidylserine decarboxylase (n-C18:1) (EC 4.1.1.65), encoded by g.2143.peg.2598.
- 1-octadec-11-enoyl-sn-glycerol 3-phosphate + H2O → Glycerol 3-phosphate + H+ + octadecenoate (n-C18:1) in the cytosol. Lysophospholipase L1 (2-acylglycerophosphotidate, n-C18:1) (EC 3.1.1.5), encoded by ((g.2143.peg.2307 or g.2143.peg.3174)) or ((g.2143.peg.595 or g.2143.peg.1077)).
- fa4coa,Anteiso-C15:0 CoA Anteisopentadecanoyl-CoA + Glycerol 3-phosphate + H+ → 1-anteisopentadecanoyl-sn-glycerol 3-phosphate (12-methyl-tetradecanoyl, anteiso-C15) + CoA in the cytosol. anteisopentadecanoyl-glycerol-3-phosphate O-acyltransferase (EC 2.3.1.15), encoded by g.2143.peg.1226.
- 1-anteisopentadecanoyl-sn-glycerol 3-phosphate (12-methyl-tetradecanoyl, anteiso-C15) + fa4coa,Anteiso-C15:0 CoA Anteisopentadecanoyl-CoA → CoA + H+ + 1,2-dianteisopentadecanoyl-sn-glycerol 3-phosphate (12-methyl-tetradecanoyl, anteiso-C15) in the cytosol. anteisopentadecanoyl-1-acylglycerol-3-phosphate O-acyltransferase (EC 2.3.1.51), encoded by g.2143.peg.2393 or g.2143.peg.3411.
- CTP + H+ + 1,2-dianteisopentadecanoyl-sn-glycerol 3-phosphate (12-methyl-tetradecanoyl, anteiso-C15) → CDP-1,2-dianteisopentadecanoylglycerol (12-methyl-tetradecanoyl, anteiso-C15) + Diphosphate in the cytosol. anteisopentadecanoyl-phosphatidate cytidylyltransferase (EC 2.7.7.41), encoded by g.2143.peg.1441.
- CDP-1,2-dianteisopentadecanoylglycerol (12-methyl-tetradecanoyl, anteiso-C15) + Glycerol 3-phosphate → CMP + H+ + Phosphatidylglycerophosphate (12-methyl-tetradecanoyl, anteiso-C15) in the cytosol. anteisopentadecanoyl-CDPdiacylglycerolsn-glycerol-3-phosphate 3-phosphatidyltransferase (EC 2.7.8.5), encoded by g.2143.peg.1164.
- H2O + Phosphatidylglycerophosphate (12-methyl-tetradecanoyl, anteiso-C15) → Phosphatidylglycerol (12-methyl-tetradecanoyl, anteiso-C15) + phosphate in the cytosol. anteisopentadecanoyl-Phosphatidylglycerophosphate phosphohydrolase (EC 3.1.3.27), encoded by g.2143.peg.2230.
- CDP-1,2-dianteisopentadecanoylglycerol (12-methyl-tetradecanoyl, anteiso-C15) + L-serine → CMP + H+ + Phosphatidylserine (12-methyl-tetradecanoyl, anteiso-C15) in the cytosol. anteisopentadecanoyl-CDPdiacylglycerol-serine O-phosphatidyltransferase (EC 2.7.8.8), encoded by g.2143.peg.3300.
- H+ + Phosphatidylserine (12-methyl-tetradecanoyl, anteiso-C15) → CO2 + Phosphatidylethanolamine (12-methyl-tetradecanoyl, anteiso-C15) in the cytosol. anteisopentadecanoyl-phosphatidylserine decarboxylase (EC 4.1.1.65), encoded by g.2143.peg.2598.
- fa12coa,Anteiso-C17:0 CoA Anteisoheptadecanoyl-CoA + Glycerol 3-phosphate → 1-anteisoheptadecanoyl-sn-glycerol 3-phosphate (14-methyl-hexadecanoyl, anteiso-C17) + CoA in the cytosol. anteisoheptadecanoyl-glycerol-3-phosphate O-acyltransferase (EC 2.3.1.15), encoded by g.2143.peg.1226.
- 1-anteisoheptadecanoyl-sn-glycerol 3-phosphate (14-methyl-hexadecanoyl, anteiso-C17) + fa12coa,Anteiso-C17:0 CoA Anteisoheptadecanoyl-CoA → CoA + 1,2-dianteisoheptadecanoyl-sn-glycerol 3-phosphate (14-methyl-hexadecanoyl, anteiso-C17) in the cytosol. anteisoheptadecanoyl-1-acylglycerol-3-phosphate O-acyltransferase (EC 2.3.1.51), encoded by g.2143.peg.2393 or g.2143.peg.3411.
- CTP + H+ + 1,2-dianteisoheptadecanoyl-sn-glycerol 3-phosphate (14-methyl-hexadecanoyl, anteiso-C17) → CDP-1,2-dianteisoheptadecanoylglycerol (14-methyl-hexadecanoyl, anteiso-C17) + Diphosphate in the cytosol. anteisoheptadecanoyl-phosphatidate cytidylyltransferase (EC 2.7.7.41), encoded by g.2143.peg.1441.
- CDP-1,2-dianteisoheptadecanoylglycerol (14-methyl-hexadecanoyl, anteiso-C17) + Glycerol 3-phosphate → CMP + H+ + Phosphatidylglycerophosphate (14-methyl-hexadecanoyl, anteiso-C17) in the cytosol. anteisoheptadecanoyl-CDPdiacylglycerolsn-glycerol-3-phosphate 3-phosphatidyltransferase (EC 2.7.8.5), encoded by g.2143.peg.1164.
- H2O + Phosphatidylglycerophosphate (14-methyl-hexadecanoyl, anteiso-C17) → Phosphatidylglycerol (14-methyl-hexadecanoyl, anteiso-C17) + phosphate in the cytosol. anteisoheptadecanoyl-Phosphatidylglycerophosphate phosphohydrolase (EC 3.1.3.27), encoded by g.2143.peg.2230.
- CDP-1,2-dianteisoheptadecanoylglycerol (14-methyl-hexadecanoyl, anteiso-C17) + L-serine → CMP + H+ + Phosphatidylserine (14-methyl-hexadecanoyl, anteiso-C17) in the cytosol. anteisoheptadecanoyl-CDPdiacylglycerol-serine O-phosphatidyltransferase (EC 2.7.8.8), encoded by g.2143.peg.3300.
- H+ + Phosphatidylserine (14-methyl-hexadecanoyl, anteiso-C17) → CO2 + Phosphatidylethanolamine (14-methyl-hexadecanoyl, anteiso-C17) in the cytosol. anteisoheptadecanoyl-phosphatidylserine decarboxylase (EC 4.1.1.65), encoded by g.2143.peg.2598.